One subsystem of Coproplasma_avistercoris_corn_gapFilled_adapted (ParkinsonLab/Chicken_microbiome), a genome-scale metabolic model of an organism or community that the file does not name: 3 reactions and 1 gene.

reaction | equation | compartment | EC | gene rule | PMID
L-Leucine:2-oxoglutarate aminotransferase | 2-Oxoglutarate + L-Leucine <-> L-Glutamate + 4MOP | cytosol | 2.6.1.42 | k141_270_3933_2932 | -
L-Valine:2-oxoglutarate aminotransferase | 2-Oxoglutarate + L-Valine <-> L-Glutamate + 3-Methyl-2-oxobutanoate | cytosol | 2.6.1.42 | k141_270_3933_2932 | -
L-Isoleucine:2-oxoglutarate aminotransferase | 2-Oxoglutarate + L-Isoleucine <-> L-Glutamate + 3MOP | cytosol | 2.6.1.42 | k141_270_3933_2932 | -

Subsystem: L-leucine degradation IV (Stickland reaction)